B_obeum (behzadk/ParaGEM): Threonine and Lysine Metabolism
Organism: an organism or community that the file does not name
11 reactions and 18 genes.
The model file names no subsystems; reactions are grouped by the subsystem or pathway that their identifiers have in BiGG, VMH, KEGG or MetaCyc, so a group may be only a fragment of its pathway.

1. Aspartate kinase, EC 2.7.2.4
   L-Aspartate + ATP ⇌ 4-Phospho-L-aspartate + ADP  (cytosol)
   Genes: EDM85736_1 or EDM89311_1

2. Homoserine dehydrogenase (NADPH), EC 1.1.1.3
   L-Homoserine + NADP+ ⇌ L-Aspartate 4-semialdehyde + H+ + NADPH  (cytosol)
   Genes: EDM88704_1 or EDM89312_1

3. Dihydrodipicolinate synthase
   L-Aspartate 4-semialdehyde + Pyruvate → 2,3-Dihydrodipicolinate + H+ + 2 H2O  (cytosol)
   Genes: EDM86603_1 or EDM87045_1 or EDM89342_1

4. Dihydrodipicolinate reductase (NADPH), EC 1.3.1.26
   2,3-Dihydrodipicolinate + H+ + NADPH → NADP+ + 2,3,4,5-Tetrahydrodipicolinate  (cytosol)
   Genes: EDM89341_1

5. Tetrahydrodipicolinate succinylase, EC 2.3.1.117
   H2O + Succinyl-CoA + 2,3,4,5-Tetrahydrodipicolinate → CoA + N-Succinyl-2-L-amino-6-oxoheptanedioate  (cytosol)

6. Succinyldiaminopimelate transaminase, EC 2.6.1.17
   2-Oxoglutarate + N-Succinyl-LL-2,6-diaminoheptanedioate ⇌ L-Glutamate + N-Succinyl-2-L-amino-6-oxoheptanedioate  (cytosol)
   Genes: EDM86289_1 or EDM89011_1 or EDM89012_1

7. Succinyl-diaminopimelate desuccinylase, EC 3.5.1.18
   H2O + N-Succinyl-LL-2,6-diaminoheptanedioate → LL-2,6-Diaminoheptanedioate + Succinate  (cytosol)
   Genes: EDM86610_1 or EDM87889_1

8. Diaminopimelate epimerase, EC 5.1.1.7
   LL-2,6-Diaminoheptanedioate ⇌ Meso-2,6-Diaminoheptanedioate  (cytosol)
   Genes: EDM89122_1 or EDM89316_1

9. Diaminopimelate decarboxylase, EC 4.1.1.20
   Meso-2,6-Diaminoheptanedioate + H+ → CO2 + L-Lysine  (cytosol)
   Genes: EDM85419_1

10. Lysine decarboxylase, EC 4.1.1.18
   H+ + L-Lysine → 1,5-Diaminopentane + CO2  (cytosol)
   Genes: EDM85434_1

11. Threonine synthase, EC 4.2.3.1
   H2O + O-Phospho-L-homoserine → Phosphate + L-Threonine  (cytosol)
   Genes: EDM86007_1